Glutamate metabolism in Enterococcus faecalis B2202
Subsystem of AGORA2 Enterococcus faecalis B2202, a genome-scale metabolic model of Enterococcus faecalis B2202, version 2.01. It holds 6 reactions and 6 genes.

1. glutamate racemase, EC 5.1.1.3
   D-Glutamate <-> L-glutamate  (cytosol)
   Genes: 1157384.3.1079.peg

2. L-Alanine Transaminase, EC 2.6.1.2
   2-Oxoglutarate + L-alanine <-> L-glutamate + Pyruvate  (cytosol)
   Genes: 1157384.3.1262.peg

3. Glutamine Synthetase, EC 6.3.1.2
   ATP + L-glutamate + Ammonium -> ADP + L-glutamine + H+ + phosphate  (cytosol)
   Genes: 1157384.3.2066_18.peg

4. L-Glutamate:NADP+ oxidoreductase (transaminating), EC 1.4.1.13
   2 L-glutamate + NADP+ <-> 2-Oxoglutarate + L-glutamine + H+ + NADPH  (cytosol)
   Genes: (SOA_RS16865 or SOA_RS16765) and unknown gene

5. glutamate synthase (NADH2), EC 1.4.1.13
   2-Oxoglutarate + L-glutamine + H+ + NADH -> 2 L-glutamate + NAD+  (cytosol)
   Genes: 1157384.3.2355_2.peg

6. 1-pyrroline-5-carboxylate dehydrogenase, EC 1.5.1.12
   1-Pyrroline-5-carboxylate + 2 H2O + NAD+ -> L-glutamate + H+ + NADH  (cytosol)